Valine, leucine, and isoleucine metabolism in Butyricimonas synergistica DSM 23225
Subsystem of EMBL GEMs Butyricimonas synergistica DSM 23225, a genome-scale metabolic model of Butyricimonas synergistica DSM 23225. It holds 4 reactions and 2 genes.
The model file names no subsystems; reactions are grouped by the subsystem or pathway that their identifiers have in BiGG, VMH, KEGG or MetaCyc, so a group may be only a fragment of its pathway.

1. Isoleucine transaminase (ILETA), EC 2.6.1.42
   2-Oxoglutarate + L-Isoleucine <-> (S)-3-Methyl-2-oxopentanoate + L-Glutamate  (cytosol)
   Genes: WP_018336382.1

2. Leucine transaminase (LEUTA), EC 2.6.1.67
   2-Oxoglutarate + L-Leucine <-> 4-Methyl-2-oxopentanoate + L-Glutamate  (cytosol)
   Genes: WP_018336382.1

3. Valine transaminase (VALTA), EC 2.6.1.6
   2-Oxoglutarate + L-Valine <-> 3-Methyl-2-oxobutanoate + L-Glutamate  (cytosol)
   Genes: WP_018336382.1

4. L-threonine deaminase (THRD_L), EC 4.3.1.19
   L-Threonine -> 2-Oxobutanoate + Ammonium  (cytosol)
   Genes: WP_026207213.1

Genes: WP_018336382.1, WP_026207213.1